One subsystem of 382_genome (pavan-kumar-s/community_modelling), a genome-scale metabolic model of an organism or community that the file does not name: 13 reactions and 7 genes.

- D-Glucose + ATP => H+ + ADP + D-glucose-6-phosphate in the cytosol. ATP:D-glucose 6-phosphotransferase (EC 2.7.1.1, 2.7.1.2), encoded by NODE_1_3699434_3700342 or NODE_1_2378048_2377167. KEGG R00299; MetaNetX MNXR100612.
- D-glucose-6-phosphate <=> D-fructose-6-phosphate in the cytosol. D-glucose-6-phosphate aldose-ketose-isomerase (EC 5.3.1.9), encoded by NODE_1_2827653_2829296. KEGG R00771; MetaNetX MNXR106678.
- beta-D-Glucose 6-phosphate <=> D-fructose-6-phosphate in the cytosol. beta-D-Glucose 6-phosphate ketol-isomerase (EC 5.3.1.9), encoded by NODE_1_2827653_2829296.
- D-glucose-6-phosphate <=> beta-D-Glucose 6-phosphate in the cytosol. alpha-D-Glucose 6-phosphate ketol-isomerase (EC 5.3.1.9), encoded by NODE_1_2827653_2829296.
- H2O + D-Glucosamine phosphate => NH3 + D-fructose-6-phosphate in the cytosol. D-glucosamine-6-phosphate aminohydrolase (ketol isomerizing) (EC 3.5.99.6, 5.3.1.10), encoded by NODE_1_3952951_3952160. KEGG R00765; MetaNetX MNXR99905.
- beta-D-Glucose + ATP => H+ + ADP + beta-D-Glucose 6-phosphate in the cytosol. ATP:beta-D-glucose 6-phosphotransferase (EC 2.7.1.1, 2.7.1.2), encoded by NODE_1_3699434_3700342 or NODE_1_2378048_2377167. KEGG R01600; MetaNetX MNXR107081.
- Acetyl-CoA + D-Glucosamine phosphate => H+ + CoA + N-Acetyl-D-glucosamine 6-phosphate in the cytosol. Acetyl-CoA:D-glucosamine-6-phosphate N-acetyltransferase (EC 2.3.1.4), no gene assigned. KEGG R02058; MetaNetX MNXR95248.
- N-Acetyl-D-glucosamine 6-phosphate <=> N-Acetyl-D-glucosamine1-phosphate in the cytosol. N-Acetyl-D-glucosamine 1-phosphate 1,6-phosphomutase (EC 5.4.2.3, 2.7.5.2), encoded by NODE_1_1869138_1867804.
- UTP + N-Acetyl-D-glucosamine1-phosphate <=> PPi + UDP-N-acetylglucosamine in the cytosol. UTP:N-acetyl-alpha-D-glucosamine-1-phosphate uridylyltransferase (EC 2.7.7.23), encoded by NODE_1_2474641_2473274.
- UDP-N-acetylglucosamine <=> UDP-N-acetyl-D-galactosamine in the cytosol. UDP-N-acetyl-D-glucosamine 4-epimerase (EC 5.1.3.2), encoded by NODE_3_10309_9296. KEGG R00418; MetaNetX MNXR105027.
- H2O + D-Glucosamine phosphate => NH3 + 6-O-phosphonato-beta-D-fructofuranose in the cytosol. D-glucosamine-6-phosphate aminohydrolase (ketol isomerizing) (EC 3.5.99.6, 5.3.1.10), encoded by NODE_1_3952951_3952160.
- 6-O-phosphonato-alpha-D-glucopyranose <=> 6-O-phosphonato-beta-D-fructofuranose in the cytosol. alpha-D-Glucose 6-phosphate ketol-isomerase (EC 5.3.1.9), encoded by NODE_1_2827653_2829296.
- ATP + ALPHA-D-GLUCOSE => H+ + ADP + 6-O-phosphonato-alpha-D-glucopyranose in the cytosol. ATP:alpha-D-glucose 6-phosphotransferase (EC 2.7.1.1, 2.7.1.2), encoded by NODE_1_3699434_3700342 or NODE_1_2378048_2377167.

Genes: NODE_1_3699434_3700342, NODE_1_2378048_2377167, NODE_1_2474641_2473274, NODE_3_10309_9296, NODE_1_3952951_3952160, NODE_1_2827653_2829296, NODE_1_1869138_1867804

Subsystem: UDP-N-acetyl-D-galactosamine biosynthesis II